ecModel_batch (SysBioChalmers/EnzymeConstrained_humanModels): Estrogen metabolism (part 5 of 7)
Organism: Homo sapiens
1488 reactions and 71 genes.

872. (reversible) (No8)
   2.8935e-08 prot_P46439 [extracellular] + pmet_HMR_2096_REV [mitochondria] → 17beta-estradiol-3,4-quinone [mitochondria] + GSH [mitochondria]
   Genes: GSTM5

873. (reversible) (No9)
   2.8935e-08 prot_P21266 [extracellular] + pmet_HMR_2096_REV [mitochondria] → 17beta-estradiol-3,4-quinone [mitochondria] + GSH [mitochondria]
   Genes: GSTM3

874. (reversible) (No10)
   2.8935e-08 prot_O14880 [extracellular] + pmet_HMR_2096_REV [mitochondria] → 17beta-estradiol-3,4-quinone [mitochondria] + GSH [mitochondria]
   Genes: MGST3

875. (reversible) (No11)
   2.8935e-08 prot_P78417 [extracellular] + pmet_HMR_2096_REV [mitochondria] → 17beta-estradiol-3,4-quinone [mitochondria] + GSH [mitochondria]
   Genes: GSTO1

876. (reversible) (No12)
   2.8935e-08 prot_O60760 [extracellular] + pmet_HMR_2096_REV [mitochondria] → 17beta-estradiol-3,4-quinone [mitochondria] + GSH [mitochondria]
   Genes: HPGDS

877. (reversible) (No13)
   2.8935e-08 prot_Q03013 [extracellular] + pmet_HMR_2096_REV [mitochondria] → 17beta-estradiol-3,4-quinone [mitochondria] + GSH [mitochondria]
   Genes: GSTM4

878. (reversible) (No14)
   2.8935e-08 prot_O15217 [extracellular] + pmet_HMR_2096_REV [mitochondria] → 17beta-estradiol-3,4-quinone [mitochondria] + GSH [mitochondria]
   Genes: GSTA4

879. (reversible) (No15)
   2.8935e-08 prot_Q16772 [extracellular] + pmet_HMR_2096_REV [mitochondria] → 17beta-estradiol-3,4-quinone [mitochondria] + GSH [mitochondria]
   Genes: GSTA3

880. (reversible) (No16)
   2.8935e-08 prot_Q7RTV2 [extracellular] + pmet_HMR_2096_REV [mitochondria] → 17beta-estradiol-3,4-quinone [mitochondria] + GSH [mitochondria]
   Genes: GSTA5

881. (reversible) (No17)
   2.8935e-08 prot_Q9Y2Q3 [extracellular] + pmet_HMR_2096_REV [mitochondria] → 17beta-estradiol-3,4-quinone [mitochondria] + GSH [mitochondria]
   Genes: GSTK1

882. (reversible) (No18)
   2.8935e-08 prot_P28161 [extracellular] + pmet_HMR_2096_REV [mitochondria] → 17beta-estradiol-3,4-quinone [mitochondria] + GSH [mitochondria]
   Genes: GSTM2

883. (reversible) (No19)
   2.8935e-08 prot_P08263 [extracellular] + pmet_HMR_2096_REV [mitochondria] → 17beta-estradiol-3,4-quinone [mitochondria] + GSH [mitochondria]
   Genes: GSTA1

884. (reversible) (No20)
   2.8935e-08 prot_P09210 [extracellular] + pmet_HMR_2096_REV [mitochondria] → 17beta-estradiol-3,4-quinone [mitochondria] + GSH [mitochondria]
   Genes: GSTA2

885. (No2)
   2.0276e-07 prot_Q9H4Y5 [extracellular] + pmet_HMR_2096 [mitochondria] → 4-hydroxy-17beta-estradiol-2-S-glutathione [mitochondria]
   Genes: GSTO2

886. (No3)
   2.0276e-07 prot_P09211 [extracellular] + pmet_HMR_2096 [mitochondria] → 4-hydroxy-17beta-estradiol-2-S-glutathione [mitochondria]
   Genes: GSTP1

887. (No4)
   2.0276e-07 prot_Q99735 [extracellular] + pmet_HMR_2096 [mitochondria] → 4-hydroxy-17beta-estradiol-2-S-glutathione [mitochondria]
   Genes: MGST2

888. (No5)
   2.0276e-07 prot_O43708 [extracellular] + pmet_HMR_2096 [mitochondria] → 4-hydroxy-17beta-estradiol-2-S-glutathione [mitochondria]
   Genes: GSTZ1

889. (No6)
   2.0276e-07 prot_P0CG30 [extracellular] + pmet_HMR_2096 [mitochondria] → 4-hydroxy-17beta-estradiol-2-S-glutathione [mitochondria]
   Genes: GSTT2B

890. (No7)
   2.0276e-07 prot_P09488 [extracellular] + pmet_HMR_2096 [mitochondria] → 4-hydroxy-17beta-estradiol-2-S-glutathione [mitochondria]
   Genes: GSTM1

891. (No8)
   2.0276e-07 prot_P46439 [extracellular] + pmet_HMR_2096 [mitochondria] → 4-hydroxy-17beta-estradiol-2-S-glutathione [mitochondria]
   Genes: GSTM5

892. (No9)
   2.0276e-07 prot_P21266 [extracellular] + pmet_HMR_2096 [mitochondria] → 4-hydroxy-17beta-estradiol-2-S-glutathione [mitochondria]
   Genes: GSTM3

893. (No10)
   2.0276e-07 prot_O14880 [extracellular] + pmet_HMR_2096 [mitochondria] → 4-hydroxy-17beta-estradiol-2-S-glutathione [mitochondria]
   Genes: MGST3

894. (No11)
   2.0276e-07 prot_P78417 [extracellular] + pmet_HMR_2096 [mitochondria] → 4-hydroxy-17beta-estradiol-2-S-glutathione [mitochondria]
   Genes: GSTO1

895. (No12)
   2.0276e-07 prot_O60760 [extracellular] + pmet_HMR_2096 [mitochondria] → 4-hydroxy-17beta-estradiol-2-S-glutathione [mitochondria]
   Genes: HPGDS

896. (No13)
   2.0276e-07 prot_Q03013 [extracellular] + pmet_HMR_2096 [mitochondria] → 4-hydroxy-17beta-estradiol-2-S-glutathione [mitochondria]
   Genes: GSTM4

897. (No14)
   2.0276e-07 prot_O15217 [extracellular] + pmet_HMR_2096 [mitochondria] → 4-hydroxy-17beta-estradiol-2-S-glutathione [mitochondria]
   Genes: GSTA4

898. (No15)
   2.0276e-07 prot_Q16772 [extracellular] + pmet_HMR_2096 [mitochondria] → 4-hydroxy-17beta-estradiol-2-S-glutathione [mitochondria]
   Genes: GSTA3

899. (No16)
   2.0276e-07 prot_Q7RTV2 [extracellular] + pmet_HMR_2096 [mitochondria] → 4-hydroxy-17beta-estradiol-2-S-glutathione [mitochondria]
   Genes: GSTA5

900. (No17)
   2.0276e-07 prot_Q9Y2Q3 [extracellular] + pmet_HMR_2096 [mitochondria] → 4-hydroxy-17beta-estradiol-2-S-glutathione [mitochondria]
   Genes: GSTK1

901. (No18)
   2.0276e-07 prot_P28161 [extracellular] + pmet_HMR_2096 [mitochondria] → 4-hydroxy-17beta-estradiol-2-S-glutathione [mitochondria]
   Genes: GSTM2

902. (No19)
   2.0276e-07 prot_P08263 [extracellular] + pmet_HMR_2096 [mitochondria] → 4-hydroxy-17beta-estradiol-2-S-glutathione [mitochondria]
   Genes: GSTA1

903. (No20)
   2.0276e-07 prot_P09210 [extracellular] + pmet_HMR_2096 [mitochondria] → 4-hydroxy-17beta-estradiol-2-S-glutathione [mitochondria]
   Genes: GSTA2

904. (No2)
   2.8935e-08 prot_Q9H4Y5 [extracellular] + pmet_HMR_2073 [mitochondria] → estrone-2,3-quinone [mitochondria] + GSH [mitochondria]
   Genes: GSTO2

905. (No3)
   2.8935e-08 prot_P09211 [extracellular] + pmet_HMR_2073 [mitochondria] → estrone-2,3-quinone [mitochondria] + GSH [mitochondria]
   Genes: GSTP1

906. (No4)
   2.8935e-08 prot_Q99735 [extracellular] + pmet_HMR_2073 [mitochondria] → estrone-2,3-quinone [mitochondria] + GSH [mitochondria]
   Genes: MGST2

907. (No5)
   2.8935e-08 prot_O43708 [extracellular] + pmet_HMR_2073 [mitochondria] → estrone-2,3-quinone [mitochondria] + GSH [mitochondria]
   Genes: GSTZ1

908. (No6)
   2.8935e-08 prot_P0CG30 [extracellular] + pmet_HMR_2073 [mitochondria] → estrone-2,3-quinone [mitochondria] + GSH [mitochondria]
   Genes: GSTT2B

909. (No7)
   2.8935e-08 prot_P09488 [extracellular] + pmet_HMR_2073 [mitochondria] → estrone-2,3-quinone [mitochondria] + GSH [mitochondria]
   Genes: GSTM1

910. (No8)
   2.8935e-08 prot_P46439 [extracellular] + pmet_HMR_2073 [mitochondria] → estrone-2,3-quinone [mitochondria] + GSH [mitochondria]
   Genes: GSTM5

911. (No9)
   2.8935e-08 prot_P21266 [extracellular] + pmet_HMR_2073 [mitochondria] → estrone-2,3-quinone [mitochondria] + GSH [mitochondria]
   Genes: GSTM3

912. (No10)
   2.8935e-08 prot_O14880 [extracellular] + pmet_HMR_2073 [mitochondria] → estrone-2,3-quinone [mitochondria] + GSH [mitochondria]
   Genes: MGST3

913. (No11)
   2.8935e-08 prot_P78417 [extracellular] + pmet_HMR_2073 [mitochondria] → estrone-2,3-quinone [mitochondria] + GSH [mitochondria]
   Genes: GSTO1

914. (No12)
   2.8935e-08 prot_O60760 [extracellular] + pmet_HMR_2073 [mitochondria] → estrone-2,3-quinone [mitochondria] + GSH [mitochondria]
   Genes: HPGDS

915. (No13)
   2.8935e-08 prot_Q03013 [extracellular] + pmet_HMR_2073 [mitochondria] → estrone-2,3-quinone [mitochondria] + GSH [mitochondria]
   Genes: GSTM4

916. (No14)
   2.8935e-08 prot_O15217 [extracellular] + pmet_HMR_2073 [mitochondria] → estrone-2,3-quinone [mitochondria] + GSH [mitochondria]
   Genes: GSTA4

917. (No15)
   2.8935e-08 prot_Q16772 [extracellular] + pmet_HMR_2073 [mitochondria] → estrone-2,3-quinone [mitochondria] + GSH [mitochondria]
   Genes: GSTA3

918. (No16)
   2.8935e-08 prot_Q7RTV2 [extracellular] + pmet_HMR_2073 [mitochondria] → estrone-2,3-quinone [mitochondria] + GSH [mitochondria]
   Genes: GSTA5

919. (No17)
   2.8935e-08 prot_Q9Y2Q3 [extracellular] + pmet_HMR_2073 [mitochondria] → estrone-2,3-quinone [mitochondria] + GSH [mitochondria]
   Genes: GSTK1

920. (No18)
   2.8935e-08 prot_P28161 [extracellular] + pmet_HMR_2073 [mitochondria] → estrone-2,3-quinone [mitochondria] + GSH [mitochondria]
   Genes: GSTM2

921. (No19)
   2.8935e-08 prot_P08263 [extracellular] + pmet_HMR_2073 [mitochondria] → estrone-2,3-quinone [mitochondria] + GSH [mitochondria]
   Genes: GSTA1

922. (No20)
   2.8935e-08 prot_P09210 [extracellular] + pmet_HMR_2073 [mitochondria] → estrone-2,3-quinone [mitochondria] + GSH [mitochondria]
   Genes: GSTA2

923. (reversible) (No2)
   2.0276e-07 prot_Q9H4Y5 [extracellular] + pmet_HMR_2073_REV [mitochondria] → 2-hydroxyestrone-4-S-glutathione [mitochondria]
   Genes: GSTO2

924. (reversible) (No3)
   2.0276e-07 prot_P09211 [extracellular] + pmet_HMR_2073_REV [mitochondria] → 2-hydroxyestrone-4-S-glutathione [mitochondria]
   Genes: GSTP1

925. (reversible) (No4)
   2.0276e-07 prot_Q99735 [extracellular] + pmet_HMR_2073_REV [mitochondria] → 2-hydroxyestrone-4-S-glutathione [mitochondria]
   Genes: MGST2

926. (reversible) (No5)
   2.0276e-07 prot_O43708 [extracellular] + pmet_HMR_2073_REV [mitochondria] → 2-hydroxyestrone-4-S-glutathione [mitochondria]
   Genes: GSTZ1

927. (reversible) (No6)
   2.0276e-07 prot_P0CG30 [extracellular] + pmet_HMR_2073_REV [mitochondria] → 2-hydroxyestrone-4-S-glutathione [mitochondria]
   Genes: GSTT2B

928. (reversible) (No7)
   2.0276e-07 prot_P09488 [extracellular] + pmet_HMR_2073_REV [mitochondria] → 2-hydroxyestrone-4-S-glutathione [mitochondria]
   Genes: GSTM1

929. (reversible) (No8)
   2.0276e-07 prot_P46439 [extracellular] + pmet_HMR_2073_REV [mitochondria] → 2-hydroxyestrone-4-S-glutathione [mitochondria]
   Genes: GSTM5

930. (reversible) (No9)
   2.0276e-07 prot_P21266 [extracellular] + pmet_HMR_2073_REV [mitochondria] → 2-hydroxyestrone-4-S-glutathione [mitochondria]
   Genes: GSTM3

931. (reversible) (No10)
   2.0276e-07 prot_O14880 [extracellular] + pmet_HMR_2073_REV [mitochondria] → 2-hydroxyestrone-4-S-glutathione [mitochondria]
   Genes: MGST3

932. (reversible) (No11)
   2.0276e-07 prot_P78417 [extracellular] + pmet_HMR_2073_REV [mitochondria] → 2-hydroxyestrone-4-S-glutathione [mitochondria]
   Genes: GSTO1

933. (reversible) (No12)
   2.0276e-07 prot_O60760 [extracellular] + pmet_HMR_2073_REV [mitochondria] → 2-hydroxyestrone-4-S-glutathione [mitochondria]
   Genes: HPGDS

934. (reversible) (No13)
   2.0276e-07 prot_Q03013 [extracellular] + pmet_HMR_2073_REV [mitochondria] → 2-hydroxyestrone-4-S-glutathione [mitochondria]
   Genes: GSTM4

935. (reversible) (No14)
   2.0276e-07 prot_O15217 [extracellular] + pmet_HMR_2073_REV [mitochondria] → 2-hydroxyestrone-4-S-glutathione [mitochondria]
   Genes: GSTA4

936. (reversible) (No15)
   2.0276e-07 prot_Q16772 [extracellular] + pmet_HMR_2073_REV [mitochondria] → 2-hydroxyestrone-4-S-glutathione [mitochondria]
   Genes: GSTA3

937. (reversible) (No16)
   2.0276e-07 prot_Q7RTV2 [extracellular] + pmet_HMR_2073_REV [mitochondria] → 2-hydroxyestrone-4-S-glutathione [mitochondria]
   Genes: GSTA5

938. (reversible) (No17)
   2.0276e-07 prot_Q9Y2Q3 [extracellular] + pmet_HMR_2073_REV [mitochondria] → 2-hydroxyestrone-4-S-glutathione [mitochondria]
   Genes: GSTK1

939. (reversible) (No18)
   2.0276e-07 prot_P28161 [extracellular] + pmet_HMR_2073_REV [mitochondria] → 2-hydroxyestrone-4-S-glutathione [mitochondria]
   Genes: GSTM2

940. (reversible) (No19)
   2.0276e-07 prot_P08263 [extracellular] + pmet_HMR_2073_REV [mitochondria] → 2-hydroxyestrone-4-S-glutathione [mitochondria]
   Genes: GSTA1

941. (reversible) (No20)
   2.0276e-07 prot_P09210 [extracellular] + pmet_HMR_2073_REV [mitochondria] → 2-hydroxyestrone-4-S-glutathione [mitochondria]
   Genes: GSTA2

942. (No2)
   2.8935e-08 prot_Q9H4Y5 [extracellular] + pmet_HMR_2069 [mitochondria] → estrone-2,3-quinone [mitochondria] + GSH [mitochondria]
   Genes: GSTO2

943. (No3)
   2.8935e-08 prot_P09211 [extracellular] + pmet_HMR_2069 [mitochondria] → estrone-2,3-quinone [mitochondria] + GSH [mitochondria]
   Genes: GSTP1

944. (No4)
   2.8935e-08 prot_Q99735 [extracellular] + pmet_HMR_2069 [mitochondria] → estrone-2,3-quinone [mitochondria] + GSH [mitochondria]
   Genes: MGST2

945. (No5)
   2.8935e-08 prot_O43708 [extracellular] + pmet_HMR_2069 [mitochondria] → estrone-2,3-quinone [mitochondria] + GSH [mitochondria]
   Genes: GSTZ1

946. (No6)
   2.8935e-08 prot_P0CG30 [extracellular] + pmet_HMR_2069 [mitochondria] → estrone-2,3-quinone [mitochondria] + GSH [mitochondria]
   Genes: GSTT2B

947. (No7)
   2.8935e-08 prot_P09488 [extracellular] + pmet_HMR_2069 [mitochondria] → estrone-2,3-quinone [mitochondria] + GSH [mitochondria]
   Genes: GSTM1

948. (No8)
   2.8935e-08 prot_P46439 [extracellular] + pmet_HMR_2069 [mitochondria] → estrone-2,3-quinone [mitochondria] + GSH [mitochondria]
   Genes: GSTM5

949. (No9)
   2.8935e-08 prot_P21266 [extracellular] + pmet_HMR_2069 [mitochondria] → estrone-2,3-quinone [mitochondria] + GSH [mitochondria]
   Genes: GSTM3

950. (No10)
   2.8935e-08 prot_O14880 [extracellular] + pmet_HMR_2069 [mitochondria] → estrone-2,3-quinone [mitochondria] + GSH [mitochondria]
   Genes: MGST3

951. (No11)
   2.8935e-08 prot_P78417 [extracellular] + pmet_HMR_2069 [mitochondria] → estrone-2,3-quinone [mitochondria] + GSH [mitochondria]
   Genes: GSTO1

952. (No12)
   2.8935e-08 prot_O60760 [extracellular] + pmet_HMR_2069 [mitochondria] → estrone-2,3-quinone [mitochondria] + GSH [mitochondria]
   Genes: HPGDS

953. (No13)
   2.8935e-08 prot_Q03013 [extracellular] + pmet_HMR_2069 [mitochondria] → estrone-2,3-quinone [mitochondria] + GSH [mitochondria]
   Genes: GSTM4

954. (No14)
   2.8935e-08 prot_O15217 [extracellular] + pmet_HMR_2069 [mitochondria] → estrone-2,3-quinone [mitochondria] + GSH [mitochondria]
   Genes: GSTA4

955. (No15)
   2.8935e-08 prot_Q16772 [extracellular] + pmet_HMR_2069 [mitochondria] → estrone-2,3-quinone [mitochondria] + GSH [mitochondria]
   Genes: GSTA3

956. (No16)
   2.8935e-08 prot_Q7RTV2 [extracellular] + pmet_HMR_2069 [mitochondria] → estrone-2,3-quinone [mitochondria] + GSH [mitochondria]
   Genes: GSTA5

957. (No17)
   2.8935e-08 prot_Q9Y2Q3 [extracellular] + pmet_HMR_2069 [mitochondria] → estrone-2,3-quinone [mitochondria] + GSH [mitochondria]
   Genes: GSTK1

958. (No18)
   2.8935e-08 prot_P28161 [extracellular] + pmet_HMR_2069 [mitochondria] → estrone-2,3-quinone [mitochondria] + GSH [mitochondria]
   Genes: GSTM2

959. (No19)
   2.8935e-08 prot_P08263 [extracellular] + pmet_HMR_2069 [mitochondria] → estrone-2,3-quinone [mitochondria] + GSH [mitochondria]
   Genes: GSTA1

960. (No20)
   2.8935e-08 prot_P09210 [extracellular] + pmet_HMR_2069 [mitochondria] → estrone-2,3-quinone [mitochondria] + GSH [mitochondria]
   Genes: GSTA2

961. (arm)
   2-hydroxyestrone-1-S-glutathione → pmet_HMR_2070  (endoplasmic reticulum)
   Genes: MGST1 or GSTO2 or GSTP1 or MGST2 or GSTT2 or GSTZ1 or GSTT2B or GSTM1 or GSTM5 or GSTM3 or MGST3 or GSTO1 or HPGDS or GSTM4 or GSTA4 or GSTA3 or GSTA5 or GSTK1 or GSTM2 or GSTA1 or GSTA2

962. (No1)
   2.8935e-08 prot_P10620 [extracellular] + pmet_HMR_2070 [endoplasmic reticulum] → estrone-2,3-quinone [endoplasmic reticulum] + GSH [endoplasmic reticulum]
   Genes: MGST1

963. (reversible) (arm)
   estrone-2,3-quinone + GSH → pmet_HMR_2070_REV  (endoplasmic reticulum)
   Genes: MGST1 or GSTO2 or GSTP1 or MGST2 or GSTT2 or GSTZ1 or GSTT2B or GSTM1 or GSTM5 or GSTM3 or MGST3 or GSTO1 or HPGDS or GSTM4 or GSTA4 or GSTA3 or GSTA5 or GSTK1 or GSTM2 or GSTA1 or GSTA2

964. (reversible) (No1)
   2.0276e-07 prot_P10620 [extracellular] + pmet_HMR_2070_REV [endoplasmic reticulum] → 2-hydroxyestrone-1-S-glutathione [endoplasmic reticulum]
   Genes: MGST1

965. (reversible) (No2)
   2.0276e-07 prot_Q9H4Y5 [extracellular] + pmet_HMR_2070_REV [endoplasmic reticulum] → 2-hydroxyestrone-1-S-glutathione [endoplasmic reticulum]
   Genes: GSTO2

966. (reversible) (No3)
   2.0276e-07 prot_P09211 [extracellular] + pmet_HMR_2070_REV [endoplasmic reticulum] → 2-hydroxyestrone-1-S-glutathione [endoplasmic reticulum]
   Genes: GSTP1

967. (reversible) (No4)
   2.0276e-07 prot_Q99735 [extracellular] + pmet_HMR_2070_REV [endoplasmic reticulum] → 2-hydroxyestrone-1-S-glutathione [endoplasmic reticulum]
   Genes: MGST2

968. (reversible) (No5)
   2.0276e-07 prot_O43708 [extracellular] + pmet_HMR_2070_REV [endoplasmic reticulum] → 2-hydroxyestrone-1-S-glutathione [endoplasmic reticulum]
   Genes: GSTZ1

969. (reversible) (No6)
   2.0276e-07 prot_P0CG30 [extracellular] + pmet_HMR_2070_REV [endoplasmic reticulum] → 2-hydroxyestrone-1-S-glutathione [endoplasmic reticulum]
   Genes: GSTT2B

970. (reversible) (No7)
   2.0276e-07 prot_P09488 [extracellular] + pmet_HMR_2070_REV [endoplasmic reticulum] → 2-hydroxyestrone-1-S-glutathione [endoplasmic reticulum]
   Genes: GSTM1

971. (reversible) (No8)
   2.0276e-07 prot_P46439 [extracellular] + pmet_HMR_2070_REV [endoplasmic reticulum] → 2-hydroxyestrone-1-S-glutathione [endoplasmic reticulum]
   Genes: GSTM5

972. (reversible) (No9)
   2.0276e-07 prot_P21266 [extracellular] + pmet_HMR_2070_REV [endoplasmic reticulum] → 2-hydroxyestrone-1-S-glutathione [endoplasmic reticulum]
   Genes: GSTM3

973. (reversible) (No10)
   2.0276e-07 prot_O14880 [extracellular] + pmet_HMR_2070_REV [endoplasmic reticulum] → 2-hydroxyestrone-1-S-glutathione [endoplasmic reticulum]
   Genes: MGST3

974. (reversible) (No11)
   2.0276e-07 prot_P78417 [extracellular] + pmet_HMR_2070_REV [endoplasmic reticulum] → 2-hydroxyestrone-1-S-glutathione [endoplasmic reticulum]
   Genes: GSTO1

975. (reversible) (No12)
   2.0276e-07 prot_O60760 [extracellular] + pmet_HMR_2070_REV [endoplasmic reticulum] → 2-hydroxyestrone-1-S-glutathione [endoplasmic reticulum]
   Genes: HPGDS

976. (reversible) (No13)
   2.0276e-07 prot_Q03013 [extracellular] + pmet_HMR_2070_REV [endoplasmic reticulum] → 2-hydroxyestrone-1-S-glutathione [endoplasmic reticulum]
   Genes: GSTM4

977. (reversible) (No14)
   2.0276e-07 prot_O15217 [extracellular] + pmet_HMR_2070_REV [endoplasmic reticulum] → 2-hydroxyestrone-1-S-glutathione [endoplasmic reticulum]
   Genes: GSTA4

978. (reversible) (No15)
   2.0276e-07 prot_Q16772 [extracellular] + pmet_HMR_2070_REV [endoplasmic reticulum] → 2-hydroxyestrone-1-S-glutathione [endoplasmic reticulum]
   Genes: GSTA3

979. (reversible) (No16)
   2.0276e-07 prot_Q7RTV2 [extracellular] + pmet_HMR_2070_REV [endoplasmic reticulum] → 2-hydroxyestrone-1-S-glutathione [endoplasmic reticulum]
   Genes: GSTA5

980. (reversible) (No17)
   2.0276e-07 prot_Q9Y2Q3 [extracellular] + pmet_HMR_2070_REV [endoplasmic reticulum] → 2-hydroxyestrone-1-S-glutathione [endoplasmic reticulum]
   Genes: GSTK1

981. (reversible) (No18)
   2.0276e-07 prot_P28161 [extracellular] + pmet_HMR_2070_REV [endoplasmic reticulum] → 2-hydroxyestrone-1-S-glutathione [endoplasmic reticulum]
   Genes: GSTM2

982. (reversible) (No19)
   2.0276e-07 prot_P08263 [extracellular] + pmet_HMR_2070_REV [endoplasmic reticulum] → 2-hydroxyestrone-1-S-glutathione [endoplasmic reticulum]
   Genes: GSTA1

983. (reversible) (No20)
   2.0276e-07 prot_P09210 [extracellular] + pmet_HMR_2070_REV [endoplasmic reticulum] → 2-hydroxyestrone-1-S-glutathione [endoplasmic reticulum]
   Genes: GSTA2

984. (reversible) (arm)
   estrone-2,3-quinone + GSH → pmet_HMR_2074_REV  (endoplasmic reticulum)
   Genes: MGST1 or GSTO2 or GSTP1 or MGST2 or GSTT2 or GSTZ1 or GSTT2B or GSTM1 or GSTM5 or GSTM3 or MGST3 or GSTO1 or HPGDS or GSTM4 or GSTA4 or GSTA3 or GSTA5 or GSTK1 or GSTM2 or GSTA1 or GSTA2

985. (reversible) (No1)
   2.0276e-07 prot_P10620 [extracellular] + pmet_HMR_2074_REV [endoplasmic reticulum] → 2-hydroxyestrone-4-S-glutathione [endoplasmic reticulum]
   Genes: MGST1

986. (arm)
   2-hydroxyestrone-4-S-glutathione → pmet_HMR_2074  (endoplasmic reticulum)
   Genes: MGST1 or GSTO2 or GSTP1 or MGST2 or GSTT2 or GSTZ1 or GSTT2B or GSTM1 or GSTM5 or GSTM3 or MGST3 or GSTO1 or HPGDS or GSTM4 or GSTA4 or GSTA3 or GSTA5 or GSTK1 or GSTM2 or GSTA1 or GSTA2

987. (No1)
   2.8935e-08 prot_P10620 [extracellular] + pmet_HMR_2074 [endoplasmic reticulum] → estrone-2,3-quinone [endoplasmic reticulum] + GSH [endoplasmic reticulum]
   Genes: MGST1

988. (arm)
   17beta-estradiol-3,4-quinone + GSH → pmet_HMR_2097  (endoplasmic reticulum)
   Genes: MGST1 or GSTO2 or GSTP1 or MGST2 or GSTT2 or GSTZ1 or GSTT2B or GSTM1 or GSTM5 or GSTM3 or MGST3 or GSTO1 or HPGDS or GSTM4 or GSTA4 or GSTA3 or GSTA5 or GSTK1 or GSTM2 or GSTA1 or GSTA2

989. (No1)
   2.0276e-07 prot_P10620 [extracellular] + pmet_HMR_2097 [endoplasmic reticulum] → 4-hydroxy-17beta-estradiol-2-S-glutathione [endoplasmic reticulum]
   Genes: MGST1

990. (reversible) (arm)
   4-hydroxy-17beta-estradiol-2-S-glutathione → pmet_HMR_2097_REV  (endoplasmic reticulum)
   Genes: MGST1 or GSTO2 or GSTP1 or MGST2 or GSTT2 or GSTZ1 or GSTT2B or GSTM1 or GSTM5 or GSTM3 or MGST3 or GSTO1 or HPGDS or GSTM4 or GSTA4 or GSTA3 or GSTA5 or GSTK1 or GSTM2 or GSTA1 or GSTA2

991. (reversible) (No1)
   2.8935e-08 prot_P10620 [extracellular] + pmet_HMR_2097_REV [endoplasmic reticulum] → 17beta-estradiol-3,4-quinone [endoplasmic reticulum] + GSH [endoplasmic reticulum]
   Genes: MGST1

992. (arm)
   17beta-estradiol-2,3-quinone + GSH → pmet_HMR_2108  (endoplasmic reticulum)
   Genes: MGST1 or GSTO2 or GSTP1 or MGST2 or GSTT2 or GSTZ1 or GSTT2B or GSTM1 or GSTM5 or GSTM3 or MGST3 or GSTO1 or HPGDS or GSTM4 or GSTA4 or GSTA3 or GSTA5 or GSTK1 or GSTM2 or GSTA1 or GSTA2

993. (No1)
   2.0276e-07 prot_P10620 [extracellular] + pmet_HMR_2108 [endoplasmic reticulum] → 2-hydroxy-17beta-estradiol-4-S-glutathione [endoplasmic reticulum]
   Genes: MGST1

994. (reversible) (arm)
   2-hydroxy-17beta-estradiol-4-S-glutathione → pmet_HMR_2108_REV  (endoplasmic reticulum)
   Genes: MGST1 or GSTO2 or GSTP1 or MGST2 or GSTT2 or GSTZ1 or GSTT2B or GSTM1 or GSTM5 or GSTM3 or MGST3 or GSTO1 or HPGDS or GSTM4 or GSTA4 or GSTA3 or GSTA5 or GSTK1 or GSTM2 or GSTA1 or GSTA2

995. (reversible) (No1)
   2.8935e-08 prot_P10620 [extracellular] + pmet_HMR_2108_REV [endoplasmic reticulum] → 17beta-estradiol-2,3-quinone [endoplasmic reticulum] + GSH [endoplasmic reticulum]
   Genes: MGST1

996. (arm)
   17beta-estradiol-2,3-quinone + GSH → pmet_HMR_2112  (endoplasmic reticulum)
   Genes: MGST1 or GSTO2 or GSTP1 or MGST2 or GSTT2 or GSTZ1 or GSTT2B or GSTM1 or GSTM5 or GSTM3 or MGST3 or GSTO1 or HPGDS or GSTM4 or GSTA4 or GSTA3 or GSTA5 or GSTK1 or GSTM2 or GSTA1 or GSTA2

997. (No1)
   2.0276e-07 prot_P10620 [extracellular] + pmet_HMR_2112 [endoplasmic reticulum] → 2-hydroxy-17beta-estradiol-1-S-glutathione [endoplasmic reticulum]
   Genes: MGST1

998. (reversible) (arm)
   2-hydroxy-17beta-estradiol-1-S-glutathione → pmet_HMR_2112_REV  (endoplasmic reticulum)
   Genes: MGST1 or GSTO2 or GSTP1 or MGST2 or GSTT2 or GSTZ1 or GSTT2B or GSTM1 or GSTM5 or GSTM3 or MGST3 or GSTO1 or HPGDS or GSTM4 or GSTA4 or GSTA3 or GSTA5 or GSTK1 or GSTM2 or GSTA1 or GSTA2

999. (reversible) (No1)
   2.8935e-08 prot_P10620 [extracellular] + pmet_HMR_2112_REV [endoplasmic reticulum] → 17beta-estradiol-2,3-quinone [endoplasmic reticulum] + GSH [endoplasmic reticulum]
   Genes: MGST1

1000. (reversible) (arm)
   estrone-3,4-quinone + GSH → pmet_HMR_2085_REV  (endoplasmic reticulum)
   Genes: MGST1 or GSTO2 or GSTP1 or MGST2 or GSTT2 or GSTZ1 or GSTT2B or GSTM1 or GSTM5 or GSTM3 or MGST3 or GSTO1 or HPGDS or GSTM4 or GSTA4 or GSTA3 or GSTA5 or GSTK1 or GSTM2 or GSTA1 or GSTA2

1001. (reversible) (No1)
   2.0276e-07 prot_P10620 [extracellular] + pmet_HMR_2085_REV [endoplasmic reticulum] → 4-hydroxyestrone-2-S-glutathione [endoplasmic reticulum]
   Genes: MGST1

1002. (arm)
   4-hydroxyestrone-2-S-glutathione → pmet_HMR_2085  (endoplasmic reticulum)
   Genes: MGST1 or GSTO2 or GSTP1 or MGST2 or GSTT2 or GSTZ1 or GSTT2B or GSTM1 or GSTM5 or GSTM3 or MGST3 or GSTO1 or HPGDS or GSTM4 or GSTA4 or GSTA3 or GSTA5 or GSTK1 or GSTM2 or GSTA1 or GSTA2

1003. (No1)
   2.8935e-08 prot_P10620 [extracellular] + pmet_HMR_2085 [endoplasmic reticulum] → estrone-3,4-quinone [endoplasmic reticulum] + GSH [endoplasmic reticulum]
   Genes: MGST1

1004. (No2)
   2.8935e-08 prot_Q9H4Y5 [extracellular] + pmet_HMR_2085 [endoplasmic reticulum] → estrone-3,4-quinone [endoplasmic reticulum] + GSH [endoplasmic reticulum]
   Genes: GSTO2

1005. (No3)
   2.8935e-08 prot_P09211 [extracellular] + pmet_HMR_2085 [endoplasmic reticulum] → estrone-3,4-quinone [endoplasmic reticulum] + GSH [endoplasmic reticulum]
   Genes: GSTP1

1006. (No4)
   2.8935e-08 prot_Q99735 [extracellular] + pmet_HMR_2085 [endoplasmic reticulum] → estrone-3,4-quinone [endoplasmic reticulum] + GSH [endoplasmic reticulum]
   Genes: MGST2

1007. (No5)
   2.8935e-08 prot_O43708 [extracellular] + pmet_HMR_2085 [endoplasmic reticulum] → estrone-3,4-quinone [endoplasmic reticulum] + GSH [endoplasmic reticulum]
   Genes: GSTZ1

1008. (No6)
   2.8935e-08 prot_P0CG30 [extracellular] + pmet_HMR_2085 [endoplasmic reticulum] → estrone-3,4-quinone [endoplasmic reticulum] + GSH [endoplasmic reticulum]
   Genes: GSTT2B

1009. (No7)
   2.8935e-08 prot_P09488 [extracellular] + pmet_HMR_2085 [endoplasmic reticulum] → estrone-3,4-quinone [endoplasmic reticulum] + GSH [endoplasmic reticulum]
   Genes: GSTM1

1010. (No8)
   2.8935e-08 prot_P46439 [extracellular] + pmet_HMR_2085 [endoplasmic reticulum] → estrone-3,4-quinone [endoplasmic reticulum] + GSH [endoplasmic reticulum]
   Genes: GSTM5

1011. (No9)
   2.8935e-08 prot_P21266 [extracellular] + pmet_HMR_2085 [endoplasmic reticulum] → estrone-3,4-quinone [endoplasmic reticulum] + GSH [endoplasmic reticulum]
   Genes: GSTM3

1012. (No10)
   2.8935e-08 prot_O14880 [extracellular] + pmet_HMR_2085 [endoplasmic reticulum] → estrone-3,4-quinone [endoplasmic reticulum] + GSH [endoplasmic reticulum]
   Genes: MGST3

1013. (No11)
   2.8935e-08 prot_P78417 [extracellular] + pmet_HMR_2085 [endoplasmic reticulum] → estrone-3,4-quinone [endoplasmic reticulum] + GSH [endoplasmic reticulum]
   Genes: GSTO1

1014. (No12)
   2.8935e-08 prot_O60760 [extracellular] + pmet_HMR_2085 [endoplasmic reticulum] → estrone-3,4-quinone [endoplasmic reticulum] + GSH [endoplasmic reticulum]
   Genes: HPGDS

1015. (No13)
   2.8935e-08 prot_Q03013 [extracellular] + pmet_HMR_2085 [endoplasmic reticulum] → estrone-3,4-quinone [endoplasmic reticulum] + GSH [endoplasmic reticulum]
   Genes: GSTM4

1016. (No14)
   2.8935e-08 prot_O15217 [extracellular] + pmet_HMR_2085 [endoplasmic reticulum] → estrone-3,4-quinone [endoplasmic reticulum] + GSH [endoplasmic reticulum]
   Genes: GSTA4

1017. (No15)
   2.8935e-08 prot_Q16772 [extracellular] + pmet_HMR_2085 [endoplasmic reticulum] → estrone-3,4-quinone [endoplasmic reticulum] + GSH [endoplasmic reticulum]
   Genes: GSTA3

1018. (No16)
   2.8935e-08 prot_Q7RTV2 [extracellular] + pmet_HMR_2085 [endoplasmic reticulum] → estrone-3,4-quinone [endoplasmic reticulum] + GSH [endoplasmic reticulum]
   Genes: GSTA5

1019. (No17)
   2.8935e-08 prot_Q9Y2Q3 [extracellular] + pmet_HMR_2085 [endoplasmic reticulum] → estrone-3,4-quinone [endoplasmic reticulum] + GSH [endoplasmic reticulum]
   Genes: GSTK1

1020. (No18)
   2.8935e-08 prot_P28161 [extracellular] + pmet_HMR_2085 [endoplasmic reticulum] → estrone-3,4-quinone [endoplasmic reticulum] + GSH [endoplasmic reticulum]
   Genes: GSTM2

1021. (No19)
   2.8935e-08 prot_P08263 [extracellular] + pmet_HMR_2085 [endoplasmic reticulum] → estrone-3,4-quinone [endoplasmic reticulum] + GSH [endoplasmic reticulum]
   Genes: GSTA1

1022. (No20)
   2.8935e-08 prot_P09210 [extracellular] + pmet_HMR_2085 [endoplasmic reticulum] → estrone-3,4-quinone [endoplasmic reticulum] + GSH [endoplasmic reticulum]
   Genes: GSTA2

1023. (reversible) (No2)
   2.0276e-07 prot_Q9H4Y5 [extracellular] + pmet_HMR_2085_REV [endoplasmic reticulum] → 4-hydroxyestrone-2-S-glutathione [endoplasmic reticulum]
   Genes: GSTO2

1024. (reversible) (No3)
   2.0276e-07 prot_P09211 [extracellular] + pmet_HMR_2085_REV [endoplasmic reticulum] → 4-hydroxyestrone-2-S-glutathione [endoplasmic reticulum]
   Genes: GSTP1

1025. (reversible) (No4)
   2.0276e-07 prot_Q99735 [extracellular] + pmet_HMR_2085_REV [endoplasmic reticulum] → 4-hydroxyestrone-2-S-glutathione [endoplasmic reticulum]
   Genes: MGST2

1026. (reversible) (No5)
   2.0276e-07 prot_O43708 [extracellular] + pmet_HMR_2085_REV [endoplasmic reticulum] → 4-hydroxyestrone-2-S-glutathione [endoplasmic reticulum]
   Genes: GSTZ1

1027. (reversible) (No6)
   2.0276e-07 prot_P0CG30 [extracellular] + pmet_HMR_2085_REV [endoplasmic reticulum] → 4-hydroxyestrone-2-S-glutathione [endoplasmic reticulum]
   Genes: GSTT2B

1028. (reversible) (No7)
   2.0276e-07 prot_P09488 [extracellular] + pmet_HMR_2085_REV [endoplasmic reticulum] → 4-hydroxyestrone-2-S-glutathione [endoplasmic reticulum]
   Genes: GSTM1

1029. (reversible) (No8)
   2.0276e-07 prot_P46439 [extracellular] + pmet_HMR_2085_REV [endoplasmic reticulum] → 4-hydroxyestrone-2-S-glutathione [endoplasmic reticulum]
   Genes: GSTM5

1030. (reversible) (No9)
   2.0276e-07 prot_P21266 [extracellular] + pmet_HMR_2085_REV [endoplasmic reticulum] → 4-hydroxyestrone-2-S-glutathione [endoplasmic reticulum]
   Genes: GSTM3

1031. (reversible) (No10)
   2.0276e-07 prot_O14880 [extracellular] + pmet_HMR_2085_REV [endoplasmic reticulum] → 4-hydroxyestrone-2-S-glutathione [endoplasmic reticulum]
   Genes: MGST3

1032. (reversible) (No11)
   2.0276e-07 prot_P78417 [extracellular] + pmet_HMR_2085_REV [endoplasmic reticulum] → 4-hydroxyestrone-2-S-glutathione [endoplasmic reticulum]
   Genes: GSTO1

1033. (reversible) (No12)
   2.0276e-07 prot_O60760 [extracellular] + pmet_HMR_2085_REV [endoplasmic reticulum] → 4-hydroxyestrone-2-S-glutathione [endoplasmic reticulum]
   Genes: HPGDS

1034. (reversible) (No13)
   2.0276e-07 prot_Q03013 [extracellular] + pmet_HMR_2085_REV [endoplasmic reticulum] → 4-hydroxyestrone-2-S-glutathione [endoplasmic reticulum]
   Genes: GSTM4

1035. (reversible) (No14)
   2.0276e-07 prot_O15217 [extracellular] + pmet_HMR_2085_REV [endoplasmic reticulum] → 4-hydroxyestrone-2-S-glutathione [endoplasmic reticulum]
   Genes: GSTA4

1036. (reversible) (No15)
   2.0276e-07 prot_Q16772 [extracellular] + pmet_HMR_2085_REV [endoplasmic reticulum] → 4-hydroxyestrone-2-S-glutathione [endoplasmic reticulum]
   Genes: GSTA3

1037. (reversible) (No16)
   2.0276e-07 prot_Q7RTV2 [extracellular] + pmet_HMR_2085_REV [endoplasmic reticulum] → 4-hydroxyestrone-2-S-glutathione [endoplasmic reticulum]
   Genes: GSTA5

1038. (reversible) (No17)
   2.0276e-07 prot_Q9Y2Q3 [extracellular] + pmet_HMR_2085_REV [endoplasmic reticulum] → 4-hydroxyestrone-2-S-glutathione [endoplasmic reticulum]
   Genes: GSTK1

1039. (reversible) (No18)
   2.0276e-07 prot_P28161 [extracellular] + pmet_HMR_2085_REV [endoplasmic reticulum] → 4-hydroxyestrone-2-S-glutathione [endoplasmic reticulum]
   Genes: GSTM2

1040. (reversible) (No19)
   2.0276e-07 prot_P08263 [extracellular] + pmet_HMR_2085_REV [endoplasmic reticulum] → 4-hydroxyestrone-2-S-glutathione [endoplasmic reticulum]
   Genes: GSTA1

1041. (reversible) (No20)
   2.0276e-07 prot_P09210 [extracellular] + pmet_HMR_2085_REV [endoplasmic reticulum] → 4-hydroxyestrone-2-S-glutathione [endoplasmic reticulum]
   Genes: GSTA2

1042. (reversible) (No2)
   2.8935e-08 prot_Q9H4Y5 [extracellular] + pmet_HMR_2112_REV [endoplasmic reticulum] → 17beta-estradiol-2,3-quinone [endoplasmic reticulum] + GSH [endoplasmic reticulum]
   Genes: GSTO2

1043. (reversible) (No3)
   2.8935e-08 prot_P09211 [extracellular] + pmet_HMR_2112_REV [endoplasmic reticulum] → 17beta-estradiol-2,3-quinone [endoplasmic reticulum] + GSH [endoplasmic reticulum]
   Genes: GSTP1

1044. (reversible) (No4)
   2.8935e-08 prot_Q99735 [extracellular] + pmet_HMR_2112_REV [endoplasmic reticulum] → 17beta-estradiol-2,3-quinone [endoplasmic reticulum] + GSH [endoplasmic reticulum]
   Genes: MGST2

1045. (reversible) (No5)
   2.8935e-08 prot_O43708 [extracellular] + pmet_HMR_2112_REV [endoplasmic reticulum] → 17beta-estradiol-2,3-quinone [endoplasmic reticulum] + GSH [endoplasmic reticulum]
   Genes: GSTZ1

1046. (reversible) (No6)
   2.8935e-08 prot_P0CG30 [extracellular] + pmet_HMR_2112_REV [endoplasmic reticulum] → 17beta-estradiol-2,3-quinone [endoplasmic reticulum] + GSH [endoplasmic reticulum]
   Genes: GSTT2B

1047. (reversible) (No7)
   2.8935e-08 prot_P09488 [extracellular] + pmet_HMR_2112_REV [endoplasmic reticulum] → 17beta-estradiol-2,3-quinone [endoplasmic reticulum] + GSH [endoplasmic reticulum]
   Genes: GSTM1

1048. (reversible) (No8)
   2.8935e-08 prot_P46439 [extracellular] + pmet_HMR_2112_REV [endoplasmic reticulum] → 17beta-estradiol-2,3-quinone [endoplasmic reticulum] + GSH [endoplasmic reticulum]
   Genes: GSTM5

1049. (reversible) (No9)
   2.8935e-08 prot_P21266 [extracellular] + pmet_HMR_2112_REV [endoplasmic reticulum] → 17beta-estradiol-2,3-quinone [endoplasmic reticulum] + GSH [endoplasmic reticulum]
   Genes: GSTM3

1050. (reversible) (No10)
   2.8935e-08 prot_O14880 [extracellular] + pmet_HMR_2112_REV [endoplasmic reticulum] → 17beta-estradiol-2,3-quinone [endoplasmic reticulum] + GSH [endoplasmic reticulum]
   Genes: MGST3

1051. (reversible) (No11)
   2.8935e-08 prot_P78417 [extracellular] + pmet_HMR_2112_REV [endoplasmic reticulum] → 17beta-estradiol-2,3-quinone [endoplasmic reticulum] + GSH [endoplasmic reticulum]
   Genes: GSTO1

1052. (reversible) (No12)
   2.8935e-08 prot_O60760 [extracellular] + pmet_HMR_2112_REV [endoplasmic reticulum] → 17beta-estradiol-2,3-quinone [endoplasmic reticulum] + GSH [endoplasmic reticulum]
   Genes: HPGDS

1053. (reversible) (No13)
   2.8935e-08 prot_Q03013 [extracellular] + pmet_HMR_2112_REV [endoplasmic reticulum] → 17beta-estradiol-2,3-quinone [endoplasmic reticulum] + GSH [endoplasmic reticulum]
   Genes: GSTM4

1054. (reversible) (No14)
   2.8935e-08 prot_O15217 [extracellular] + pmet_HMR_2112_REV [endoplasmic reticulum] → 17beta-estradiol-2,3-quinone [endoplasmic reticulum] + GSH [endoplasmic reticulum]
   Genes: GSTA4

1055. (reversible) (No15)
   2.8935e-08 prot_Q16772 [extracellular] + pmet_HMR_2112_REV [endoplasmic reticulum] → 17beta-estradiol-2,3-quinone [endoplasmic reticulum] + GSH [endoplasmic reticulum]
   Genes: GSTA3

1056. (reversible) (No16)
   2.8935e-08 prot_Q7RTV2 [extracellular] + pmet_HMR_2112_REV [endoplasmic reticulum] → 17beta-estradiol-2,3-quinone [endoplasmic reticulum] + GSH [endoplasmic reticulum]
   Genes: GSTA5

1057. (reversible) (No17)
   2.8935e-08 prot_Q9Y2Q3 [extracellular] + pmet_HMR_2112_REV [endoplasmic reticulum] → 17beta-estradiol-2,3-quinone [endoplasmic reticulum] + GSH [endoplasmic reticulum]
   Genes: GSTK1

1058. (reversible) (No18)
   2.8935e-08 prot_P28161 [extracellular] + pmet_HMR_2112_REV [endoplasmic reticulum] → 17beta-estradiol-2,3-quinone [endoplasmic reticulum] + GSH [endoplasmic reticulum]
   Genes: GSTM2

1059. (reversible) (No19)
   2.8935e-08 prot_P08263 [extracellular] + pmet_HMR_2112_REV [endoplasmic reticulum] → 17beta-estradiol-2,3-quinone [endoplasmic reticulum] + GSH [endoplasmic reticulum]
   Genes: GSTA1

1060. (reversible) (No20)
   2.8935e-08 prot_P09210 [extracellular] + pmet_HMR_2112_REV [endoplasmic reticulum] → 17beta-estradiol-2,3-quinone [endoplasmic reticulum] + GSH [endoplasmic reticulum]
   Genes: GSTA2

1061. (No2)
   2.0276e-07 prot_Q9H4Y5 [extracellular] + pmet_HMR_2112 [endoplasmic reticulum] → 2-hydroxy-17beta-estradiol-1-S-glutathione [endoplasmic reticulum]
   Genes: GSTO2

1062. (No3)
   2.0276e-07 prot_P09211 [extracellular] + pmet_HMR_2112 [endoplasmic reticulum] → 2-hydroxy-17beta-estradiol-1-S-glutathione [endoplasmic reticulum]
   Genes: GSTP1

1063. (No4)
   2.0276e-07 prot_Q99735 [extracellular] + pmet_HMR_2112 [endoplasmic reticulum] → 2-hydroxy-17beta-estradiol-1-S-glutathione [endoplasmic reticulum]
   Genes: MGST2

1064. (No5)
   2.0276e-07 prot_O43708 [extracellular] + pmet_HMR_2112 [endoplasmic reticulum] → 2-hydroxy-17beta-estradiol-1-S-glutathione [endoplasmic reticulum]
   Genes: GSTZ1

1065. (No6)
   2.0276e-07 prot_P0CG30 [extracellular] + pmet_HMR_2112 [endoplasmic reticulum] → 2-hydroxy-17beta-estradiol-1-S-glutathione [endoplasmic reticulum]
   Genes: GSTT2B

1066. (No7)
   2.0276e-07 prot_P09488 [extracellular] + pmet_HMR_2112 [endoplasmic reticulum] → 2-hydroxy-17beta-estradiol-1-S-glutathione [endoplasmic reticulum]
   Genes: GSTM1

1067. (No8)
   2.0276e-07 prot_P46439 [extracellular] + pmet_HMR_2112 [endoplasmic reticulum] → 2-hydroxy-17beta-estradiol-1-S-glutathione [endoplasmic reticulum]
   Genes: GSTM5

1068. (No9)
   2.0276e-07 prot_P21266 [extracellular] + pmet_HMR_2112 [endoplasmic reticulum] → 2-hydroxy-17beta-estradiol-1-S-glutathione [endoplasmic reticulum]
   Genes: GSTM3

1069. (No10)
   2.0276e-07 prot_O14880 [extracellular] + pmet_HMR_2112 [endoplasmic reticulum] → 2-hydroxy-17beta-estradiol-1-S-glutathione [endoplasmic reticulum]
   Genes: MGST3

1070. (No11)
   2.0276e-07 prot_P78417 [extracellular] + pmet_HMR_2112 [endoplasmic reticulum] → 2-hydroxy-17beta-estradiol-1-S-glutathione [endoplasmic reticulum]
   Genes: GSTO1

1071. (No12)
   2.0276e-07 prot_O60760 [extracellular] + pmet_HMR_2112 [endoplasmic reticulum] → 2-hydroxy-17beta-estradiol-1-S-glutathione [endoplasmic reticulum]
   Genes: HPGDS